Transport, Outer Membrane in an organism or community that the file does not name
Subsystem of B_uniformis_HM_715 (behzadk/ParaGEM), a genome-scale metabolic model of an organism or community that the file does not name. It holds 11 reactions and 2 genes.
The model file names no subsystems; reactions are grouped by the subsystem or pathway that their identifiers have in BiGG, VMH, KEGG or MetaCyc, so a group may be only a fragment of its pathway.

1. 3-methylbutanoic acid transport via diffusion (extracellular to periplasm) (3MBtex)
   3-Methylbutanoic acid [extracellular space] <=> 3-Methylbutanoic acid [periplasm]
   Genes: EIY70140_1

2. 4-Hydroxybenzoate transport (extracellular) (4HBZtex)
   4-Hydroxybenzoate [extracellular space] <=> 4-Hydroxybenzoate [periplasm]
   Genes: EIY70140_1

3. Deoxyadenosine transport via diffusion (extracellular to periplasm) (DADNtex)
   Deoxyadenosine [extracellular space] <=> Deoxyadenosine [periplasm]

4. Deoxycytidine transport via diffusion (extracellular to periplasm) (DCYTtex)
   Deoxycytidine [extracellular space] <=> Deoxycytidine [periplasm]

5. Fatty acid (dodecanoate) transport via facilitated irreversible diffusion (extracellular to periplasm) (DDCAtexi)
   Dodecanoate (n-C12:0) [extracellular space] => Dodecanoate (n-C12:0) [periplasm]

6. Deoxyuridine transport via diffusion (extracellular to periplasm) (DURItex)
   Deoxyuridine [extracellular space] <=> Deoxyuridine [periplasm]

7. Fe-enterobactin transport via ton system (extracellular) (FEENTERtonex)
   Fe-enterobactin [extracellular space] + H+ [periplasm] => H+ [cytosol] + Fe-enterobactin [periplasm]

8. 4-hydroxyphenylacetate transport via diffusion (extracellular to periplasm) (HPAtex)
   4-Hydroxyphenylacetate [extracellular space] <=> 4-Hydroxyphenylacetate [periplasm]
   Genes: EIY79804_1

9. Isobutyrate transport via diffusion (extracellular to periplasm) (IBTtex)
   Isobutyrate [extracellular space] <=> Isobutyrate [periplasm]
   Genes: EIY70140_1

10. Salmochelin S4 Fe III transport via ton system extracellular (SALCHS4FEtonex)
   H+ [periplasm] + Salmochelin-S4-Fe-III [extracellular space] => H+ [cytosol] + Salmochelin-S4-Fe-III [periplasm]

11. Toluene  outer membrane porin transport (TOLtex)
   Toluene [extracellular space] <=> Toluene [periplasm]
   Genes: EIY70140_1

Genes: EIY70140_1, EIY79804_1